One subsystem of AGORA2 Escherichia coli PA28, a genome-scale metabolic model of Escherichia coli PA28, version 2.01: 126 reactions and 10 genes.

reaction | equation | compartment | EC | gene rule | PMID
2-methylpropionyl-ACPmalonyl-[acyl-carrier-protein] C-acyltransferase (decarboxylating) | 2-methylpropionyl-ACP,isobutyryl-ACP + H+ + Malonyl-[acyl-carrier protein] => 4-methyl-3-oxo-pentanoyl-ACP + acyl carrier protein + CO2 | cytosol | 2.3.1.41 | ECPA28_RS18170 and (ECPA28_RS18875 or ECPA28_RS18150) | -
4-methyl-3-oxo-pentanoyl-ACPNADP+ oxidoreductase | 4-methyl-3-oxo-pentanoyl-ACP + H+ + NADPH <=> 4-methyl-3-hydroxy-pentanoyl-ACP + NADP+ | cytosol | 1.1.1.100 | ECPA28_RS18160 or ECPA28_RS18895 | -
3-methylbutanoyl-ACPmalonyl-[acyl-carrier-protein] C-acyltransferase (decarboxylating) | 3-methylbutanoyl-ACP,isovaleryl-ACP + H+ + Malonyl-[acyl-carrier protein] => 5-methyl-3-oxo-hexanoyl-ACP + acyl carrier protein + CO2 | cytosol | 2.3.1.41 | (ECPA28_RS18150 or ECPA28_RS18875) and ECPA28_RS18170 | -
5-methyl-3-oxo-hexanoyl-ACPNADP+ oxidoreductase | 5-methyl-3-oxo-hexanoyl-ACP + H+ + NADPH <=> 5-methyl-3-hydroxy-hexanoyl-ACP + NADP+ | cytosol | 1.1.1.100 | ECPA28_RS18160 or ECPA28_RS18895 | -
5-methyl-3-hydroxy-hexanoyl-ACP hydro-lyase | 5-methyl-3-hydroxy-hexanoyl-ACP => 5-methyl-trans-hex-2-enoyl-ACP + H2O | cytosol | 4.2.1.59 | - | -
5-methyl-trans-hex-2-enoyl-ACPNAD+ oxidoreductase (A-specific) | 5-methyl-trans-hex-2-enoyl-ACP + H+ + NADH => 5-methyl-hexanoyl-ACP + NAD+ | cytosol | 1.3.1.9 | ECPA28_RS16395 | -
5-methyl-hexanoyl-ACPmalonyl-[acyl-carrier-protein] C-acyltransferase (decarboxylating) | 5-methyl-hexanoyl-ACP + H+ + Malonyl-[acyl-carrier protein] => 7-methyl-3-oxo-octanoyl-ACP + acyl carrier protein + CO2 | cytosol | 2.3.1.41 | (ECPA28_RS18875 or ECPA28_RS18150) and ECPA28_RS18170 | -
7-methyl-3-oxo-octanoyl-ACPNADP+ oxidoreductase | 7-methyl-3-oxo-octanoyl-ACP + H+ + NADPH <=> 7-methyl-3-hydroxy-octanoyl-ACP + NADP+ | cytosol | 1.1.1.100 | ECPA28_RS18895 or ECPA28_RS18160 | -
7-methyl-3-hydroxy-octanoyl-ACP hydro-lyase | 7-methyl-3-hydroxy-octanoyl-ACP => 7-methyl-trans-oct-2-enoyl-ACP + H2O | cytosol | 4.2.1.59 | - | -
7-methyl-trans-oct-2-enoyl-ACPNAD+ oxidoreductase (A-specific) | 7-methyl-trans-oct-2-enoyl-ACP + H+ + NADH => 7-methyl-octanoyl-ACP + NAD+ | cytosol | 1.3.1.9 | ECPA28_RS16395 | -
7-methyl-octanoyl-ACPmalonyl-[acyl-carrier-protein] C-acyltransferase (decarboxylating) | 7-methyl-octanoyl-ACP + H+ + Malonyl-[acyl-carrier protein] => 9-methyl-3-oxo-decanoyl-ACP + acyl carrier protein + CO2 | cytosol | 2.3.1.41 | ECPA28_RS18170 and (ECPA28_RS18875 or ECPA28_RS18150) | -
9-methyl-3-oxo-decanoyl-ACPNADP+ oxidoreductase | 9-methyl-3-oxo-decanoyl-ACP + H+ + NADPH <=> 9-methyl-3-hydroxy-decanoyl-ACP + NADP+ | cytosol | 1.1.1.100 | ECPA28_RS18160 or ECPA28_RS18895 | -
9-methyl-3-hydroxy-decanoyl-ACP hydro-lyase | 9-methyl-3-hydroxy-decanoyl-ACP => 9-methyl-trans-dec-2-enoyl-ACP + H2O | cytosol | 4.2.1.59 | - | -
9-methyl-trans-dec-2-enoyl-ACPNAD+ oxidoreductase (A-specific) | 9-methyl-trans-dec-2-enoyl-ACP + H+ + NADH => 9-methyl-decanoyl-ACP + NAD+ | cytosol | 1.3.1.9 | ECPA28_RS16395 | -
9-methyl-decanoyl-ACPmalonyl-[acyl-carrier-protein] C-acyltransferase (decarboxylating) | 9-methyl-decanoyl-ACP + H+ + Malonyl-[acyl-carrier protein] => 11-methyl-3-oxo-dodecanoyl-ACP + acyl carrier protein + CO2 | cytosol | 2.3.1.41 | (ECPA28_RS18150 or ECPA28_RS18875) and ECPA28_RS18170 | -
11-methyl-3-oxo-dodecanoyl-ACPNADP+ oxidoreductase | 11-methyl-3-oxo-dodecanoyl-ACP + H+ + NADPH <=> 11-methyl-3-hydroxy-dodecanoyl-ACP + NADP+ | cytosol | 1.1.1.100 | ECPA28_RS18160 or ECPA28_RS18895 | -
11-methyl-3-hydroxy-dodecanoyl-ACP hydro-lyase | 11-methyl-3-hydroxy-dodecanoyl-ACP => 11-methyl-trans-dodec-2-enoyl-ACP + H2O | cytosol | 4.2.1.59 | - | -
11-methyl-trans-dodec-2-enoyl-ACPNAD+ oxidoreductase (A-specific) | 11-methyl-trans-dodec-2-enoyl-ACP + H+ + NADH => 11-methyl-dodecanoyl-ACP + NAD+ | cytosol | 1.3.1.9 | ECPA28_RS16395 | -
11-methyl-dodecanoyl-ACPmalonyl-[acyl-carrier-protein] C-acyltransferase (decarboxylating) | 11-methyl-dodecanoyl-ACP + H+ + Malonyl-[acyl-carrier protein] => 13-methyl-3-oxo-tetra-decanoyl-ACP + acyl carrier protein + CO2 | cytosol | 2.3.1.41 | (ECPA28_RS18875 or ECPA28_RS18150) and ECPA28_RS18170 | -
13-methyl-3-oxo-tetra-decanoyl-ACPNADP+ oxidoreductase | 13-methyl-3-oxo-tetra-decanoyl-ACP + H+ + NADPH <=> 13-methyl-3-hydroxy-tetra-decanoyl-ACP + NADP+ | cytosol | 1.1.1.100 | ECPA28_RS18895 or ECPA28_RS18160 | -
13-methyl-3-hydroxy-tetra-decanoyl-ACP hydro-lyase | 13-methyl-3-hydroxy-tetra-decanoyl-ACP => 13-methyl-trans-tetra-dec-2-enoyl-ACP + H2O | cytosol | 4.2.1.59 | - | -
13-methyl-trans-tetra-dec-2-enoyl-ACPNAD+ oxidoreductase (A-specific) | 13-methyl-trans-tetra-dec-2-enoyl-ACP + H+ + NADH => 13-methyl-tetra-decanoyl-ACP + NAD+ | cytosol | 1.3.1.9 | ECPA28_RS16395 | -
13-methyl-tetra-decanoyl-ACPmalonyl-[acyl-carrier-protein] C-acyltransferase (decarboxylating) | 13-methyl-tetra-decanoyl-ACP + H+ + Malonyl-[acyl-carrier protein] => 15-methyl-3-oxo-hexa-decanoyl-ACP + acyl carrier protein + CO2 | cytosol | 2.3.1.41 | (ECPA28_RS18150 or ECPA28_RS18875) and ECPA28_RS18170 | -
15-methyl-3-oxo-hexa-decanoyl-ACPNADP+ oxidoreductase | 15-methyl-3-oxo-hexa-decanoyl-ACP + H+ + NADPH <=> 15-methyl-3-hydroxy-hexa-decanoyl-ACP + NADP+ | cytosol | 1.1.1.100 | ECPA28_RS18895 or ECPA28_RS18160 | -
15-methyl-3-hydroxy-hexa-decanoyl-ACP hydro-lyase | 15-methyl-3-hydroxy-hexa-decanoyl-ACP => 15-methyl-trans-hexa-dec-2-enoyl-ACP + H2O | cytosol | 4.2.1.59 | - | -
15-methyl-trans-hexa-dec-2-enoyl-ACPNAD+ oxidoreductase (A-specific) | 15-methyl-trans-hexa-dec-2-enoyl-ACP + H+ + NADH => 15-methyl-hexa-decanoyl-ACP + NAD+ | cytosol | 1.3.1.9 | ECPA28_RS16395 | -
4-methyl-3-oxo-hexanoyl-ACPmalonyl-[acyl-carrier-protein] C-acyltransferase (decarboxylating) | 2-methylbutanoyl-ACP,2-methylbutyryl-ACP + H+ + Malonyl-[acyl-carrier protein] => 4-methyl-3-oxo-hexanoyl-ACP + acyl carrier protein + CO2 | cytosol | 2.3.1.41 | ECPA28_RS18170 and (ECPA28_RS18150 or ECPA28_RS18875) | -
4-methyl-3-oxo-hexanoyl-ACPNADP+ oxidoreductase | 4-methyl-3-oxo-hexanoyl-ACP + H+ + NADPH <=> 4-methyl-3-hydroxy-hexanoyl-ACP + NADP+ | cytosol | 1.1.1.100 | ECPA28_RS18160 or ECPA28_RS18895 | -
4-methyl-3-hydroxy-hexanoyl-ACP hydro-lyase | 4-methyl-3-hydroxy-hexanoyl-ACP => 4-methyl-trans-hex-2-enoyl-ACP + H2O | cytosol | 4.2.1.59 | - | -
4-methyl-trans-hex-2-enoyl-ACPNAD+ oxidoreductase (A-specific) | 4-methyl-trans-hex-2-enoyl-ACP + H+ + NADH => 4-methyl-hexanoyl-ACP + NAD+ | cytosol | 1.3.1.9 | ECPA28_RS16395 | -
4-methyl-hexanoyl-ACPmalonyl-[acyl-carrier-protein] C-acyltransferase (decarboxylating) | 4-methyl-hexanoyl-ACP + H+ + Malonyl-[acyl-carrier protein] => 6-methyl-3-oxo-octanoyl-ACP + acyl carrier protein + CO2 | cytosol | 2.3.1.41 | ECPA28_RS18170 and (ECPA28_RS18875 or ECPA28_RS18150) | -
6-methyl-3-oxo-octanoyl-ACPNADP+ oxidoreductase | 6-methyl-3-oxo-octanoyl-ACP + H+ + NADPH <=> 6-methyl-3-hydroxy-octanoyl-ACP + NADP+ | cytosol | 1.1.1.100 | ECPA28_RS18160 or ECPA28_RS18895 | -
6-methyl-3-hydroxy-octanoyl-ACP hydro-lyase | 6-methyl-3-hydroxy-octanoyl-ACP => 6-methyl-trans-oct-2-enoyl-ACP + H2O | cytosol | 4.2.1.59 | - | -
6-methyl-trans-oct-2-enoyl-ACPNAD+ oxidoreductase (A-specific) | 6-methyl-trans-oct-2-enoyl-ACP + H+ + NADH => 6-methyl-octanoyl-ACP + NAD+ | cytosol | 1.3.1.9 | ECPA28_RS16395 | -
6-methyl-octanoyl-ACPmalonyl-[acyl-carrier-protein] C-acyltransferase (decarboxylating) | 6-methyl-octanoyl-ACP + H+ + Malonyl-[acyl-carrier protein] => 8-methyl-3-oxo-decanoyl-ACP + acyl carrier protein + CO2 | cytosol | 2.3.1.41 | (ECPA28_RS18875 or ECPA28_RS18150) and ECPA28_RS18170 | -
8-methyl-3-oxo-decanoyl-ACPNADP+ oxidoreductase | 8-methyl-3-oxo-decanoyl-ACP + H+ + NADPH <=> 8-methyl-3-hydroxy-decanoyl-ACP + NADP+ | cytosol | 1.1.1.100 | ECPA28_RS18895 or ECPA28_RS18160 | -
8-methyl-3-hydroxy-decanoyl-ACP hydro-lyase | 8-methyl-3-hydroxy-decanoyl-ACP => 8-methyl-trans-dec-2-enoyl-ACP + H2O | cytosol | 4.2.1.59 | - | -
8-methyl-trans-dec-2-enoyl-ACPNAD+ oxidoreductase (A-specific) | 8-methyl-trans-dec-2-enoyl-ACP + H+ + NADH => 8-methyl-decanoyl-ACP + NAD+ | cytosol | 1.3.1.9 | ECPA28_RS16395 | -
8-methyl-decanoyl-ACPmalonyl-[acyl-carrier-protein] C-acyltransferase (decarboxylating) | 8-methyl-decanoyl-ACP + H+ + Malonyl-[acyl-carrier protein] => 10-methyl-3-oxo-dodecanoyl-ACP + acyl carrier protein + CO2 | cytosol | 2.3.1.41 | ECPA28_RS18170 and (ECPA28_RS18150 or ECPA28_RS18875) | -
10-methyl-3-oxo-dodecanoyl-ACPNADP+ oxidoreductase | 10-methyl-3-oxo-dodecanoyl-ACP + H+ + NADPH <=> 10-methyl-3-hydroxy-dodecanoyl-ACP + NADP+ | cytosol | 1.1.1.100 | ECPA28_RS18895 or ECPA28_RS18160 | -
10-methyl-3-hydroxy-dodecanoyl-ACP hydro-lyase | 10-methyl-3-hydroxy-dodecanoyl-ACP => 10-methyl-trans-dodec-2-enoyl-ACP + H2O | cytosol | 4.2.1.59 | - | -
10-methyl-trans-dodec-2-enoyl-ACPNAD+ oxidoreductase (A-specific) | 10-methyl-trans-dodec-2-enoyl-ACP + H+ + NADH => 10-methyl-dodecanoyl-ACP + NAD+ | cytosol | 1.3.1.9 | ECPA28_RS16395 | -
10-methyl-dodecanoyl-ACPmalonyl-[acyl-carrier-protein] C-acyltransferase (decarboxylating) | 10-methyl-dodecanoyl-ACP + H+ + Malonyl-[acyl-carrier protein] => 12-methyl-3-oxo-tetra-decanoyl-ACP + acyl carrier protein + CO2 | cytosol | 2.3.1.41 | (ECPA28_RS18150 or ECPA28_RS18875) and ECPA28_RS18170 | -
12-methyl-3-oxo-tetra-decanoyl-ACPNADP+ oxidoreductase | 12-methyl-3-oxo-tetra-decanoyl-ACP + H+ + NADPH <=> 12-methyl-3-hydroxy-tetra-decanoyl-ACP + NADP+ | cytosol | 1.1.1.100 | ECPA28_RS18895 or ECPA28_RS18160 | -
12-methyl-3-hydroxy-tetra-decanoyl-ACP hydro-lyase | 12-methyl-3-hydroxy-tetra-decanoyl-ACP => 12-methyl-trans-tetra-dec-2-enoyl-ACP + H2O | cytosol | 4.2.1.59 | - | -
12-methyl-trans-tetra-dec-2-enoyl-ACPNAD+ oxidoreductase (A-specific) | 12-methyl-trans-tetra-dec-2-enoyl-ACP + H+ + NADH => 12-methyl-tetra-decanoyl-ACP + NAD+ | cytosol | 1.3.1.9 | ECPA28_RS16395 | -
12-methyl-tetra-decanoyl-ACPmalonyl-[acyl-carrier-protein] C-acyltransferase (decarboxylating) | 12-methyl-tetra-decanoyl-ACP + H+ + Malonyl-[acyl-carrier protein] => 14-methyl-3-oxo-hexa-decanoyl-ACP + acyl carrier protein + CO2 | cytosol | 2.3.1.41 | ECPA28_RS18170 and (ECPA28_RS18150 or ECPA28_RS18875) | -
14-methyl-3-oxo-hexa-decanoyl-ACPNADP+ oxidoreductase | 14-methyl-3-oxo-hexa-decanoyl-ACP + H+ + NADPH <=> 14-methyl-3-hydroxy-hexa-decanoyl-ACP + NADP+ | cytosol | 1.1.1.100 | ECPA28_RS18895 or ECPA28_RS18160 | -
14-methyl-3-hydroxy-hexa-decanoyl-ACP hydro-lyase | 14-methyl-3-hydroxy-hexa-decanoyl-ACP => 14-methyl-trans-hexa-dec-2-enoyl-ACP + H2O | cytosol | 4.2.1.59 | - | -
14-methyl-trans-hexa-dec-2-enoyl-ACPNAD+ oxidoreductase (A-specific) | 14-methyl-trans-hexa-dec-2-enoyl-ACP + H+ + NADH => 14-methyl-hexa-decanoyl-ACP + NAD+ | cytosol | 1.3.1.9 | ECPA28_RS16395 | -
10-methyl-trans-undec-2-enoyl-ACPNAD+ oxidoreductase (A-specific) | 10-methyl-trans-undec-2-enoyl-ACP + H+ + NADH => 10-methyl-undecanoyl-ACP + NAD+ | cytosol | 1.3.1.9 | ECPA28_RS16395 | -
10-methyl-undecanoyl-ACPmalonyl-[acyl-carrier-protein] C-acyltransferase (decarboxylating) | 10-methyl-undecanoyl-ACP + H+ + Malonyl-[acyl-carrier protein] => 12-methyl-3-oxo-tridecanoyl-ACP + acyl carrier protein + CO2 | cytosol | 2.3.1.41 | ECPA28_RS18170 and (ECPA28_RS18875 or ECPA28_RS18150) | -
12-methyl-3-oxo-tridecanoyl-ACPNADP+ oxidoreductase | 12-methyl-3-oxo-tridecanoyl-ACP + H+ + NADPH <=> 12-methyl-3-hydroxy-tridecanoyl-ACP + NADP+ | cytosol | 1.1.1.100 | ECPA28_RS18160 or ECPA28_RS18895 | -
12-methyl-trans-tridec-2-enoyl-ACPNAD+ oxidoreductase (A-specific) | 12-methyl-trans-tridec-2-enoyl-ACP + H+ + NADH => 12-methyl-tridecanoyl-ACP + NAD+ | cytosol | 1.3.1.9 | ECPA28_RS16395 | -
12-methyl-tridecanoyl-ACPmalonyl-[acyl-carrier-protein] C-acyltransferase (decarboxylating) | 12-methyl-tridecanoyl-ACP + H+ + Malonyl-[acyl-carrier protein] => 14-methyl-3-oxo-pentadecanoyl-ACP + acyl carrier protein + CO2 | cytosol | 2.3.1.41 | (ECPA28_RS18150 or ECPA28_RS18875) and ECPA28_RS18170 | -
14-methyl-3-oxo-pentadecanoyl-ACPNADP+ oxidoreductase | 14-methyl-3-oxo-pentadecanoyl-ACP + H+ + NADPH <=> 14-methyl-3-hydroxy-pentadecanoyl-ACP + NADP+ | cytosol | 1.1.1.100 | ECPA28_RS18895 or ECPA28_RS18160 | -
14-methyl-trans-pentadec-2-enoyl-ACPNAD+ oxidoreductase (A-specific) | 14-methyl-trans-pentadec-2-enoyl-ACP + H+ + NADH => 14-methyl-pentadecanoyl-ACP + NAD+ | cytosol | 1.3.1.9 | ECPA28_RS16395 | -
4-methyl-trans-pent-2-enoyl-ACPNAD+ oxidoreductase (A-specific) | 4-methyl-trans-pent-2-enoyl-ACP + H+ + NADH => 4-methyl-pentanoyl-ACP + NAD+ | cytosol | 1.3.1.9 | ECPA28_RS16395 | -
4-methyl-pentanoyl-ACPmalonyl-[acyl-carrier-protein] C-acyltransferase (decarboxylating) | 4-methyl-pentanoyl-ACP + H+ + Malonyl-[acyl-carrier protein] => 6-methyl-3-oxo-heptanoyl-ACP + acyl carrier protein + CO2 | cytosol | 2.3.1.41 | (ECPA28_RS18150 or ECPA28_RS18875) and ECPA28_RS18170 | -
6-methyl-3-oxo-heptanoyl-ACPNADP+ oxidoreductase | 6-methyl-3-oxo-heptanoyl-ACP + H+ + NADPH <=> 6-methyl-3-hydroxy-heptanoyl-ACP + NADP+ | cytosol | 1.1.1.100 | ECPA28_RS18895 or ECPA28_RS18160 | -
6-methyl-trans-hept-2-enoyl-ACPNAD+ oxidoreductase (A-specific) | 6-methyl-trans-hept-2-enoyl-ACP + H+ + NADH => 6-methyl-heptanoyl-ACP + NAD+ | cytosol | 1.3.1.9 | ECPA28_RS16395 | -
6-methyl-heptanoyl-ACPmalonyl-[acyl-carrier-protein] C-acyltransferase (decarboxylating) | 6-methyl-heptanoyl-ACP + H+ + Malonyl-[acyl-carrier protein] => 8-methyl-3-oxo-nonanoyl-ACP + acyl carrier protein + CO2 | cytosol | 2.3.1.41 | ECPA28_RS18170 and (ECPA28_RS18875 or ECPA28_RS18150) | -
8-methyl-3-oxo-nonanoyl-ACPNADP+ oxidoreductase | 8-methyl-3-oxo-nonanoyl-ACP + H+ + NADPH <=> 8-methyl-3-hydroxy-nonanoyl-ACP + NADP+ | cytosol | 1.1.1.100 | ECPA28_RS18895 or ECPA28_RS18160 | -
8-methyl-trans-non-2-enoyl-ACPNAD+ oxidoreductase (A-specific) | 8-methyl-trans-non-2-enoyl-ACP + H+ + NADH => 8-methyl-nonanoyl-ACP + NAD+ | cytosol | 1.3.1.9 | ECPA28_RS16395 | -
8-methyl-nonanoyl-ACPmalonyl-[acyl-carrier-protein] C-acyltransferase (decarboxylating) | 8-methyl-nonanoyl-ACP + H+ + Malonyl-[acyl-carrier protein] => 10-methyl-3-oxo-undecanoyl-ACP + acyl carrier protein + CO2 | cytosol | 2.3.1.41 | (ECPA28_RS18150 or ECPA28_RS18875) and ECPA28_RS18170 | -
10-methyl-3-oxo-undecanoyl-ACPNADP+ oxidoreductase | 10-methyl-3-oxo-undecanoyl-ACP + H+ + NADPH <=> 10-methyl-3-hydroxy-undecanoyl-ACP + NADP+ | cytosol | 1.1.1.100 | ECPA28_RS18160 or ECPA28_RS18895 | -
3-hydroxyacyl-CoA dehydratase (3-hydroxyisobutyryl-CoA) | 2-Methylprop-2-enoyl-CoA + H2O => (S)-3-Hydroxyisobutyryl-CoA | cytosol | 4.2.1.17 | ECPA28_RS10345 or ECPA28_RS02560 | -
2-Methylprop-2-enoyl-CoA (2-Methylbut-2-enoyl-CoA) | 2-methylcrotonoyl-CoA(4-) + H2O <=> (2S,3S)-3-hydroxy-2-methylbutanoyl-CoA(4-) | cytosol | 4.2.1.17 | ECPA28_RS10345 or ECPA28_RS02560 | -
3-hydroxyacyl-CoA dehydrogenase (2-Methylacetoacetyl-CoA) | (2S,3S)-3-hydroxy-2-methylbutanoyl-CoA(4-) + NAD+ <=> 2-methylacetoacetyl-CoA(4-) + H+ + NADH | cytosol | 1.1.1.35 | (ECPA28_RS02560 or ECPA28_RS10345) and unknown gene | -
Fatty-Acid- Coenzyme A Ligase (Tetradecanoate) | ATP + CoA + tetradecanoate (n-C14:0) => AMP + Diphosphate + Tetradecanoyl-CoA (n-C14:0CoA) | cytosol | 6.2.1.3 | ECPA28_RS13830 | -
C160 Fatty Acid Activation | ATP + CoA + Hexadecanoate (n-C16:0) => AMP + Palmitoyl-CoA (n-C16:0CoA) + Diphosphate | cytosol | 6.2.1.3 | ECPA28_RS13830 | -
Fatty-Acid- Coenzyme A Ligase (Hexadecenoate) | ATP + CoA + Hexadecenoate (n-C16:1) <=> AMP + Hexadecenoyl-CoA (n-C16:1CoA) + Diphosphate | cytosol | - | ECPA28_RS13830 | -
C180 Fatty Acid Activation | ATP + CoA + octadecanoate (n-C18:0) => AMP + Diphosphate + Stearoyl-CoA (n-C18:0CoA) | cytosol | 6.2.1.3 | ECPA28_RS13830 | -
C181 Fatty Acid Activation | ATP + CoA + octadecenoate (n-C18:1) => AMP + Octadecenoyl-CoA (n-C18:1CoA) + Diphosphate | cytosol | 6.2.1.3 | ECPA28_RS13830 | -
fatty-acid--CoA ligase (ANTEISO15) | ATP + CoA + Fatty acid (Anteiso-C15:0) <=> fa4coa,Anteiso-C15:0 CoA Anteisopentadecanoyl-CoA + AMP + Diphosphate | cytosol | 6.2.1.3 | ECPA28_RS13830 | -
fatty-acid--CoA ligase (ANTEISO17) | ATP + CoA + Fatty acid (Anteiso-C17:0) <=> fa12coa,Anteiso-C17:0 CoA Anteisoheptadecanoyl-CoA + AMP + Diphosphate | cytosol | 6.2.1.3 | ECPA28_RS13830 | -
fatty-acid--CoA ligase (ISO14) | ATP + CoA + Fatty acid (Iso-C14:0) <=> AMP + fa1coa,Iso-C14:0 CoA Isotetradecanoyl-CoA + Diphosphate | cytosol | 6.2.1.3 | ECPA28_RS13830 | -
fatty-acid--CoA ligase (ISO15) | ATP + CoA + Fatty acid (Iso-C15:0) <=> AMP + fa3coa,Iso-C15:0 CoA Isopentadecanoyl-CoA + Diphosphate | cytosol | 6.2.1.3 | ECPA28_RS13830 | -
fatty-acid--CoA ligase (ISO16) | ATP + CoA + Fatty acid (iso-C16:0) <=> AMP + fa6coa,Iso-C16:0 CoA Isohexadecanoyl-CoA + Diphosphate | cytosol | 6.2.1.3 | ECPA28_RS13830 | -
fatty-acid--CoA ligase (ISO17) | ATP + CoA + Fatty acid (Iso-C17:0) <=> AMP + fa11coa, Iso-C17:0 CoA Isoheptadecanoyl-CoA + Diphosphate | cytosol | 6.2.1.3 | ECPA28_RS13830 | -
3-hydroxyacyl-CoA dehydrogenase (acetoacetyl-CoA) | Acetoacetyl-CoA + H+ + NADH <=> (S)-3-hydroxybutanoyl-CoA(4-) + NAD+ | cytosol | 1.1.1.35 | unknown gene and (ECPA28_RS10345 or ECPA28_RS02560) | -
3-hydroxyacyl-CoA dehydratase (3-hydroxybutanoyl-CoA) | (S)-3-hydroxybutanoyl-CoA(4-) <=> crotonoyl-CoA(4-) + H2O | cytosol | 4.2.1.17 | ECPA28_RS10345 or ECPA28_RS02560 | -
3-hydroxyacyl-CoA dehydrogenase (3-oxohexanoyl-CoA) | 3-Oxohexanoyl-CoA + H+ + NADH <=> (S)-3-Hydroxyhexanoyl-CoA + NAD+ | cytosol | 1.1.1.35 | unknown gene and (ECPA28_RS02560 or ECPA28_RS10345) | -
3-hydroxyacyl-CoA dehydrogenase (3-oxooctanoyl-CoA) | 3-Oxooctanoyl-CoA + H+ + NADH <=> (S)-3-Hydroxyoctanoyl-CoA + NAD+ | cytosol | 1.1.1.35 | unknown gene and (ECPA28_RS10345 or ECPA28_RS02560) | -
3-hydroxyacyl-CoA dehydratase (3-hydroxyoctanoyl-CoA) | (S)-3-Hydroxyoctanoyl-CoA <=> H2O + trans-Oct-2-enoyl-CoA | cytosol | 4.2.1.17 | ECPA28_RS02560 or ECPA28_RS10345 | -
3-hydroxyacyl-CoA dehydrogenase (3-oxodecanoyl-CoA) | 3-Oxodecanoyl-CoA + H+ + NADH <=> (S)-3-Hydroxydecanoyl-CoA + NAD+ | cytosol | 1.1.1.35 | (ECPA28_RS02560 or ECPA28_RS10345) and unknown gene | -
3-hydroxyacyl-CoA dehydratase (3-hydroxydecanoyl-CoA) | (S)-3-Hydroxydecanoyl-CoA <=> trans-Dec-2-enoyl-CoA + H2O | cytosol | 4.2.1.17 | ECPA28_RS02560 or ECPA28_RS10345 | -
3-hydroxyacyl-CoA dehydrogenase (3-oxododecanoyl-CoA) | 3-Oxododecanoyl-CoA + H+ + NADH <=> (S)-3-Hydroxydodecanoyl-CoA + NAD+ | cytosol | 1.1.1.35 | unknown gene and (ECPA28_RS10345 or ECPA28_RS02560) | -
3-hydroxyacyl-CoA dehydratase (3-hydroxydodecanoyl-CoA) | (S)-3-Hydroxydodecanoyl-CoA <=> trans-Dodec-2-enoyl-CoA + H2O | cytosol | 4.2.1.17 | ECPA28_RS02560 or ECPA28_RS10345 | -
3-hydroxyacyl-CoA dehydrogenase (3-oxotetradecanoyl-CoA) | 3-Oxotetradecanoyl-CoA + H+ + NADH <=> (S)-3-Hydroxytetradecanoyl-CoA + NAD+ | cytosol | 1.1.1.35 | (ECPA28_RS10345 or ECPA28_RS02560) and unknown gene | -
3-hydroxyacyl-CoA dehydratase (3-hydroxytetradecanoyl-CoA) | (S)-3-Hydroxytetradecanoyl-CoA <=> H2O + trans-Tetradec-2-enoyl-CoA | cytosol | 4.2.1.17 | ECPA28_RS10345 or ECPA28_RS02560 | -
3-hydroxyacyl-CoA dehydrogenase (3-oxohexadecanoyl-CoA) | 3-oxopalmitoyl-CoA(4-) + H+ + NADH <=> (S)-3-Hydroxyhexadecanoyl-CoA + NAD+ | cytosol | 1.1.1.35 | unknown gene and (ECPA28_RS02560 or ECPA28_RS10345) | -
3-hydroxyacyl-CoA dehydratase (3-hydroxyhexadecanoyl-CoA) | (S)-3-Hydroxyhexadecanoyl-CoA <=> H2O + trans-Hexadec-2-enoyl-CoA | cytosol | 4.2.1.17 | ECPA28_RS02560 or ECPA28_RS10345 | -
3-hydroxyadipyl-CoA dehydrogenase (NADH) | (3S)-3-Hydroxyadipyl-CoA + NAD+ => H+ + NADH + 3-Oxoadipyl-CoA | cytosol | 1.1.1.35 | unknown gene and (ECPA28_RS02560 or ECPA28_RS10345) | -
beta-ketoacyl-ACP synthase | Acetyl-ACP + H+ + Malonyl-[acyl-carrier protein] => acyl carrier protein + Acetoacetyl-ACP + CO2 | cytosol | 2.3.1.41 | (ECPA28_RS18170 and (ECPA28_RS18875 or ECPA28_RS18150)) or ECPA28_RS10430 | -
3-oxoacyl-[acyl-carrier-protein] reductase (n-C4:0) | Acetoacetyl-ACP + H+ + NADPH <=> (3R)-3-Hydroxyacyl-[acyl-carrier protein] + NADP+ | cytosol | 1.1.1.100 | ECPA28_RS18895 or ECPA28_RS18160 | -
3-hydroxyacyl-[acyl-carrier-protein] dehydratase (n-C4:0) | (3R)-3-Hydroxyacyl-[acyl-carrier protein] => But-2-enoyl-[acyl-carrier protein] + H2O | cytosol | 4.2.1.59 | - | -
enoyl-[acyl-carrier-protein] reductase (NADH) (n-C4:0) | But-2-enoyl-[acyl-carrier protein] + H+ + NADH => Butyryl-ACP (n-C4:0ACP) + NAD+ | cytosol | 1.3.1.9 | ECPA28_RS16395 | -
3-oxoacyl-[acyl-carrier-protein] synthase (n-C6:0) | Butyryl-ACP (n-C4:0ACP) + H+ + Malonyl-[acyl-carrier protein] => 3-Oxohexanoyl-[acyl-carrier protein] + acyl carrier protein + CO2 | cytosol | 2.3.1.41 | (ECPA28_RS18170 and (ECPA28_RS18875 or ECPA28_RS18150)) or ECPA28_RS10430 | -
3-oxoacyl-[acyl-carrier-protein] reductase (n-C6:0) | 3-Oxohexanoyl-[acyl-carrier protein] + H+ + NADPH <=> (R)-3-Hydroxyhexanoyl-[acyl-carrier protein] + NADP+ | cytosol | 1.1.1.100 | ECPA28_RS18160 or ECPA28_RS18895 | -
3-hydroxyacyl-[acyl-carrier-protein] dehydratase (n-C6:0) | (R)-3-Hydroxyhexanoyl-[acyl-carrier protein] => H2O + trans-Hex-2-enoyl-[acyl-carrier protein] | cytosol | 4.2.1.59 | - | -
enoyl-[acyl-carrier-protein] reductase (NADH) (n-C6:0) | H+ + NADH + trans-Hex-2-enoyl-[acyl-carrier protein] => Hexanoyl-ACP (n-C6:0ACP) + NAD+ | cytosol | 1.3.1.9 | ECPA28_RS16395 | -
3-oxoacyl-[acyl-carrier-protein] synthase (n-C8:0) | H+ + Hexanoyl-ACP (n-C6:0ACP) + Malonyl-[acyl-carrier protein] => 3-Oxooctanoyl-[acyl-carrier protein] + acyl carrier protein + CO2 | cytosol | 2.3.1.41 | (ECPA28_RS18170 and (ECPA28_RS18150 or ECPA28_RS18875)) or ECPA28_RS10430 | -
3-oxoacyl-[acyl-carrier-protein] reductase (n-C8:0) | 3-Oxooctanoyl-[acyl-carrier protein] + H+ + NADPH <=> (R)-3-Hydroxyoctanoyl-[acyl-carrier protein] + NADP+ | cytosol | 1.1.1.100 | ECPA28_RS18160 or ECPA28_RS18895 | -
3-hydroxyacyl-[acyl-carrier-protein] dehydratase (n-C8:0) | (R)-3-Hydroxyoctanoyl-[acyl-carrier protein] => H2O + trans-Oct-2-enoyl-[acyl-carrier protein] | cytosol | 4.2.1.59 | - | -
enoyl-[acyl-carrier-protein] reductase (NADH) (n-C8:0) | H+ + NADH + trans-Oct-2-enoyl-[acyl-carrier protein] => NAD+ + Octanoyl-ACP (n-C8:0ACP) | cytosol | 1.3.1.9 | ECPA28_RS16395 | -
3-oxoacyl-[acyl-carrier-protein] synthase (n-C10:0) | H+ + Malonyl-[acyl-carrier protein] + Octanoyl-ACP (n-C8:0ACP) => 3-Oxodecanoyl-[acyl-carrier protein] + acyl carrier protein + CO2 | cytosol | 2.3.1.41 | (ECPA28_RS18170 and (ECPA28_RS18875 or ECPA28_RS18150)) or ECPA28_RS10430 | -
3-oxoacyl-[acyl-carrier-protein] reductase (n-C10:0) | 3-Oxodecanoyl-[acyl-carrier protein] + H+ + NADPH <=> (R)-3-Hydroxydecanoyl-[acyl-carrier protein] + NADP+ | cytosol | 1.1.1.100 | ECPA28_RS18895 or ECPA28_RS18160 | -
3-hydroxyacyl-[acyl-carrier-protein] dehydratase (n-C10:0) | (R)-3-Hydroxydecanoyl-[acyl-carrier protein] => H2O + trans-Dec-2-enoyl-[acyl-carrier protein] | cytosol | 4.2.1.59 | - | -
enoyl-[acyl-carrier-protein] reductase (NADH) (n-C10:0) | H+ + NADH + trans-Dec-2-enoyl-[acyl-carrier protein] => Decanoyl-ACP (n-C10:0ACP) + NAD+ | cytosol | 1.3.1.9 | ECPA28_RS16395 | -
3-oxoacyl-[acyl-carrier-protein] synthase (n-C12:0) | Decanoyl-ACP (n-C10:0ACP) + H+ + Malonyl-[acyl-carrier protein] => 3-Oxododecanoyl-[acyl-carrier protein] + acyl carrier protein + CO2 | cytosol | 2.3.1.41 | ((ECPA28_RS18875 or ECPA28_RS18150) and ECPA28_RS18170) or ECPA28_RS10430 | -
3-oxoacyl-[acyl-carrier-protein] reductase (n-C12:0) | 3-Oxododecanoyl-[acyl-carrier protein] + H+ + NADPH <=> (R)-3-Hydroxydodecanoyl-[acyl-carrier protein] + NADP+ | cytosol | 1.1.1.100 | ECPA28_RS18160 or ECPA28_RS18895 | -
3-hydroxyacyl-[acyl-carrier-protein] dehydratase (n-C12:0) | (R)-3-Hydroxydodecanoyl-[acyl-carrier protein] => H2O + trans-Dodec-2-enoyl-[acyl-carrier protein] | cytosol | 4.2.1.59 | - | -
enoyl-[acyl-carrier-protein] reductase (NADH) (n-C12:0) | H+ + NADH + trans-Dodec-2-enoyl-[acyl-carrier protein] => Dodecanoyl-ACP (n-C12:0ACP) + NAD+ | cytosol | 1.3.1.9 | ECPA28_RS16395 | -
3-oxoacyl-[acyl-carrier-protein] synthase (n-C14:0) | Dodecanoyl-ACP (n-C12:0ACP) + H+ + Malonyl-[acyl-carrier protein] => 3-Oxotetradecanoyl-[acyl-carrier protein] + acyl carrier protein + CO2 | cytosol | 2.3.1.41 | (ECPA28_RS18170 and (ECPA28_RS18150 or ECPA28_RS18875)) or ECPA28_RS10430 | -
3-oxoacyl-[acyl-carrier-protein] reductase (n-C14:0) | 3-Oxotetradecanoyl-[acyl-carrier protein] + H+ + NADPH <=> (R)-3-Hydroxytetradecanoyl-[acyl-carrier protein] + NADP+ | cytosol | 1.1.1.100 | ECPA28_RS18895 or ECPA28_RS18160 | -
3-hydroxyacyl-[acyl-carrier-protein] dehydratase (n-C14:0) | (R)-3-Hydroxytetradecanoyl-[acyl-carrier protein] => H2O + trans-Tetradec-2-enoyl-[acyl-carrier protein] | cytosol | 4.2.1.59 | - | -
enoyl-[acyl-carrier-protein] reductase (NADH) (n-C14:0) | H+ + NADH + trans-Tetradec-2-enoyl-[acyl-carrier protein] => Myristoyl-ACP (n-C14:0ACP) + NAD+ | cytosol | 1.3.1.9 | ECPA28_RS16395 | -
3-oxoacyl-[acyl-carrier-protein] synthase (n-C16:0) | H+ + Malonyl-[acyl-carrier protein] + Myristoyl-ACP (n-C14:0ACP) => 3-Oxohexadecanoyl-[acyl-carrier protein] + acyl carrier protein + CO2 | cytosol | 2.3.1.41 | ((ECPA28_RS18150 or ECPA28_RS18875) and ECPA28_RS18170) or ECPA28_RS10430 | -
3-oxoacyl-[acyl-carrier-protein] reductase (n-C16:0) | 3-Oxohexadecanoyl-[acyl-carrier protein] + H+ + NADPH <=> R-3-hydroxypalmitoyl-[acyl-carrier protein] + NADP+ | cytosol | 1.1.1.100 | ECPA28_RS18160 or ECPA28_RS18895 | -
3-hydroxyacyl-[acyl-carrier-protein] dehydratase (n-C16:0) | R-3-hydroxypalmitoyl-[acyl-carrier protein] => H2O + trans-Hexadec-2-enoyl-[acyl-carrier protein] | cytosol | 4.2.1.59 | - | -
enoyl-[acyl-carrier-protein] reductase (NADH) (n-C16:0) | H+ + NADH + trans-Hexadec-2-enoyl-[acyl-carrier protein] => NAD+ + Palmitoyl-ACP (n-C16:0ACP) | cytosol | 1.3.1.9 | ECPA28_RS16395 | -
3-oxoacyl-[acyl-carrier-protein] synthase (n-C18:0) | H+ + Malonyl-[acyl-carrier protein] + Palmitoyl-ACP (n-C16:0ACP) => 3-Oxooctadecanoyl-[acyl-carrier protein] + acyl carrier protein + CO2 | cytosol | 2.3.1.41 | (ECPA28_RS18875 or ECPA28_RS18150) and ECPA28_RS18170 | -
3-oxoacyl-[acyl-carrier-protein] reductase (n-C18:0) | 3-Oxooctadecanoyl-[acyl-carrier protein] + H+ + NADPH <=> (R)-3-Hydroxyoctadecanoyl-[acyl-carrier protein] + NADP+ | cytosol | 1.1.1.100 | ECPA28_RS18895 or ECPA28_RS18160 | -
3-hydroxyacyl-[acyl-carrier-protein] dehydratase (n-C18:0) | (R)-3-Hydroxyoctadecanoyl-[acyl-carrier protein] => H2O + trans-octadec-2-enoyl-[acyl-carrier protein] | cytosol | 4.2.1.59 | - | -
enoyl-[acyl-carrier-protein] reductase (NADH) (n-C18:0) | H+ + NADH + trans-octadec-2-enoyl-[acyl-carrier protein] => NAD+ + Octadecanoyl-ACP (n-C18:0ACP) | cytosol | 1.3.1.9 | ECPA28_RS16395 | -

Genes: ECPA28_RS18895, ECPA28_RS18160, ECPA28_RS18170, ECPA28_RS18875, ECPA28_RS18150, ECPA28_RS10430, ECPA28_RS16395, ECPA28_RS10345, ECPA28_RS02560, ECPA28_RS13830

Subsystem: Fatty acid synthesis